342942.7 (emmamglass/ProbioticsAndWomensHealth): Transport
Organism: Mediterraneibacter glycyrrhizinilyticus
39 reactions.
The model file names no subsystems; reactions are grouped by the subsystem or pathway that their identifiers have in BiGG, VMH, KEGG or MetaCyc, so a group may be only a fragment of its pathway.

1. Nonpolar-Amino-Acid-Transporting Atpase, EC 3.6.3.22
   H2O [extracellular] + L-Tryptophan [extracellular] + ATP [cytosol] -> ADP [cytosol] + Phosphate [cytosol] + L-Tryptophan [cytosol] + H+ [cytosol]

2. Rxnbwi-115367.Ce
   Co2+ [extracellular] + H2O [extracellular] + ATP [cytosol] <-> ADP [cytosol] + Phosphate [cytosol] + H+ [cytosol] + Co2+ [cytosol]

3. calcium efflux  via ABC system, EC 3.6.3.-, 3.6.3.8, 7.2.2.h
   Ca2+ [extracellular] + H2O [extracellular] + ATP [cytosol] <-> Ca2+ [cytosol] + ADP [cytosol] + Phosphate [cytosol] + H+ [cytosol]

4. deoxyuridine transport via diffusion (extracellular to periplasm)
   Deoxyuridine [extracellular] <-> Deoxyuridine [cytosol]

5. Nonpolar-Amino-Acid-Transporting Atpase, EC 3.6.3.22
   L-Proline [extracellular] + H2O [extracellular] + ATP [cytosol] -> ADP [cytosol] + Phosphate [cytosol] + H+ [cytosol] + L-Proline [cytosol]

6. Chloride/Proton Antiport
   2 Cl- [extracellular] + H+ [extracellular] <-> 2 Cl- [cytosol] + H+ [cytosol]

7. Riboflavin permease
   Riboflavin [extracellular] <-> Riboflavin [cytosol]

8. Thiamine Transport Via Abc System, EC 7.6.2.p
   Thiamin [extracellular] + H2O [extracellular] + ATP [cytosol] -> ADP [cytosol] + Phosphate [cytosol] + H+ [cytosol] + Thiamin [cytosol]

9. Mg2+-Importing Atpase, EC 3.6.3.2, 7.2.2.m
   Mg [extracellular] + H2O [extracellular] + ATP [cytosol] -> ADP [cytosol] + Phosphate [cytosol] + H+ [cytosol] + Mg [cytosol]

10. inosine transport via diffusion (extracellular to periplasm)
   Inosine [extracellular] <-> Inosine [cytosol]

11. Abc-Type Manganese Permease Complex, EC 3.6.3.35, 3.A.1.15.-, 7.2.2.c
   Mn2+ [extracellular] + H2O [extracellular] + ATP [cytosol] <-> Mn2+ [cytosol] + ADP [cytosol] + Phosphate [cytosol] + H+ [cytosol]

12. Folate Transport (Plasma Membrane)
   Folate [extracellular] <-> Folate [cytosol]

13. Nicotinamide Transport
   Nicotinamide [extracellular] <-> Nicotinamide [cytosol]

14. Phosphate-Transporting Atpase, EC 3.6.3.27, 3.A.1.7.-, 7.3.2.1
   Phosphate [extracellular] + H2O [extracellular] + ATP [cytosol] -> ADP [cytosol] + 2 Phosphate [cytosol] + H+ [cytosol]

15. Nonpolar-Amino-Acid-Transporting Atpase, EC 3.6.3.22
   L-Valine [extracellular] + H2O [extracellular] + ATP [cytosol] -> ADP [cytosol] + Phosphate [cytosol] + H+ [cytosol] + L-Valine [cytosol]

16. nitrite Reductase (Ubiquinole-8, periplasm)
   3 Ubiquinol-8 [extracellular] + H+ [extracellular] + Nitrite [extracellular] -> 3 Ubiquinone-8 [cytosol] + 2 H2O [cytosol] + NH3 [cytosol]

17. Trithionate Reductase
   Trithionate [extracellular] + Ubiquinol-8 [extracellular] <-> Sulfite [cytosol] + H2S2O3 [cytosol] + Ubiquinone-8 [cytosol]

18. Monosaccharide-Transporting Atpase, EC 3.6.3.17
   Thyminose [extracellular] + H2O [extracellular] + ATP [cytosol] -> ADP [cytosol] + Phosphate [cytosol] + H+ [cytosol] + Thyminose [cytosol]

19. Cotransport of L-methionine and H+
   2 L-Methionine [extracellular] + 2 H+ [extracellular] <-> 2 L-Methionine [cytosol] + 2 H+ [cytosol]

20. Biotin ABC transporter
   BIOT [extracellular] + H2O [extracellular] + ATP [cytosol] -> ADP [cytosol] + Phosphate [cytosol] + H+ [cytosol] + BIOT [cytosol]

21. ATP phosphohydrolase (polar-amino-acid-importing), EC 3.6.3.21
   H2O [extracellular] + ATP [cytosol] + L-Tyrosine [extracellular] -> ADP [cytosol] + Phosphate [cytosol] + H+ [cytosol] + L-Tyrosine [cytosol]

22. Light_rxn_1
   2 NADPH [cytosol] + O2 [cytosol] + 14 H+ [cytosol] -> 2 H2O [extracellular] + 2 NADP [cytosol] + 12 H+ [extracellular]

23. sulfate transport via sodium symport
   Sulfate [extracellular] + 2 Na+ [extracellular] <-> Sulfate [cytosol] + 2 Na+ [cytosol]

24. Light_rxn_2
   3 ADP [cytosol] + 3 Phosphate [extracellular] + 14 H+ [extracellular] <-> 3 H2O [cytosol] + 3 ATP [cytosol] + 11 H+ [cytosol]

25. Vitamin B6 Transport (Plasma Membrane)
   Pyridoxol [extracellular] <-> Pyridoxol [cytosol]

26. Cotransport of L-leucine and H+
   2 H+ [extracellular] + 2 L-Leucine [extracellular] <-> 2 H+ [cytosol] + 2 L-Leucine [cytosol]

27. Cotransport of L-phenylalanine and H+
   2 L-Phenylalanine [extracellular] + 2 H+ [extracellular] <-> 2 L-Phenylalanine [cytosol] + 2 H+ [cytosol]

28. aspartate-glutamate peroxisomal shuttle
   L-Glutamate [extracellular] + L-Aspartate [extracellular] <-> L-Glutamate [cytosol] + L-Aspartate [cytosol]

29. sodium independent glutamine/arginine exchange
   L-Arginine [extracellular] + L-Glutamine [extracellular] <-> L-Arginine [cytosol] + L-Glutamine [cytosol]

30. Asparagine/Na+ symporter
   L-Asparagine [extracellular] + Na+ [extracellular] <-> L-Asparagine [cytosol] + Na+ [cytosol]

31. Cotransport of L-serine and H+
   2 L-Serine [extracellular] + 2 H+ [extracellular] <-> 2 L-Serine [cytosol] + 2 H+ [cytosol]

32. L-threonine  via sodium symport (periplasm)
   L-Threonine [extracellular] + Na+ [extracellular] <-> L-Threonine [cytosol] + Na+ [cytosol]

33. Cotransport of L-cysteine and H+
   2 H+ [extracellular] + 2 L-Cysteine [extracellular] <-> 2 H+ [cytosol] + 2 L-Cysteine [cytosol]

34. Cotransport of L-histidine and H+
   2 H+ [extracellular] + 2 L-Histidine [extracellular] <-> 2 H+ [cytosol] + 2 L-Histidine [cytosol]

35. L-Lysine Transport Out Via Proton Antiport Reversible
   L-Lysine [extracellular] + H+ [extracellular] <-> L-Lysine [cytosol] + H+ [cytosol]

36. Cotransport of L-alanine and H+
   2 L-Alanine [extracellular] + 2 H+ [extracellular] <-> 2 L-Alanine [cytosol] + 2 H+ [cytosol]

37. D-Glucose-ABC transport, EC 7.5.2.-
   D-Glucose [extracellular] + H2O [extracellular] + ATP [cytosol] -> ADP [cytosol] + Phosphate [cytosol] + D-Glucose [cytosol] + H+ [cytosol]

38. L-Isoleucine Transport In Via Sodium Symport
   L-Isoleucine [extracellular] + Na+ [extracellular] <-> L-Isoleucine [cytosol] + Na+ [cytosol]

39. Cotransport of L-glycine and H+
   2 Glycine [extracellular] + 2 H+ [extracellular] <-> 2 Glycine [cytosol] + 2 H+ [cytosol]